2015_07_29_model (marichards/methanococcus): Teichoic and Lipoteichoic Acids Biosynthesis
Organism: an organism or community that the file does not name
10 reactions and 1 gene.

reaction | equation | compartment | EC | gene rule | PMID
rxn10308_c0: myristoyl-lipoteichoic acid synthesis (n=24), linked, N-acetylglucosamine substituted | Myristoyllipoteichoic_acid_n=24__linked__unsubstituted + 24 UDP-N-acetylglucosamine <=> 24 UDP + Myristoyllipoteichoic_acid_n=24__linked__N-acetyl-D-glucosamine | cytosol | 2.7.8.- | mmp1423 | -
rxn10311_c0: anteisoheptadecanoyl-lipoteichoic acid synthesis (n=24), linked, N-acetylglucosamine substituted | 24 UDP-N-acetylglucosamine + Anteisoheptadecanoyllipoteichoic_acid_n=24__linked__unsubstituted <=> 24 UDP + Anteisoheptadecanoyllipoteichoic_acid_n=24__linked__N-acetyl-D-glucosamine | cytosol | 2.7.8.- | mmp1423 | -
rxn10315_c0: isohexadecanoyl-lipoteichoic acid synthesis (n=24), linked, N-acetylglucosamine substituted | 24 UDP-N-acetylglucosamine + Isohexadecanoyllipoteichoic_acid_n=24__linked__unsubstituted <=> 24 UDP + Isohexadecanoyllipoteichoic_acid_n=24__linked__N-acetyl-D-glucosamine | cytosol | 2.7.8.- | mmp1423 | -
rxn10309_c0: stearoyl-lipoteichoic acid synthesis (n=24), linked, N-acetylglucosamine substituted | 24 UDP-N-acetylglucosamine + Stearoyllipoteichoic_acid_n=24__linked__unsubstituted <=> 24 UDP + Stearoyllipoteichoic_acid_n=24__linked__N-acetyl-D-glucosamine | cytosol | 2.7.8.- | mmp1423 | -
rxn10307_c0: palmitoyl-lipoteichoic acid synthesis (n=24), linked, N-acetylglucosamine substituted | 24 UDP-N-acetylglucosamine + Palmitoyllipoteichoic_acid_n=24__linked__unsubstituted <=> 24 UDP + Palmitoyllipoteichoic_acid_n=24__linked__N-acetyl-D-glucosamine | cytosol | 2.7.8.- | mmp1423 | -
rxn10312_c0: isotetradecanoyl-lipoteichoic acid synthesis (n=24), linked, N-acetylglucosamine substituted | 24 UDP-N-acetylglucosamine + Isotetradecanoyllipoteichoic_acid_n=24__linked__unsubstituted <=> 24 UDP + Isotetradecanoyllipoteichoic_acid_n=24__linked__N-acetyl-D-glucosamine | cytosol | 2.7.8.- | mmp1423 | -
rxn10310_c0: isoheptadecanoyl-lipoteichoic acid synthesis (n=24), linked, N-acetylglucosamine substituted | 24 UDP-N-acetylglucosamine + Isoheptadecanoyllipoteichoic_acid_n=24__linked__unsubstituted <=> 24 UDP + Isoheptadecanoyllipoteichoic_acid_n=24__linked__N-acetyl-D-glucosamine | cytosol | 2.7.8.- | mmp1423 | -
rxn10314_c0: anteisopentadecanoyl-lipoteichoic acid synthesis (n=24), linked, N-acetylglucosamine substituted | 24 UDP-N-acetylglucosamine + Anteisopentadecanoyllipoteichoic_acid_n=24__linked__unsubstituted <=> 24 UDP + Anteisopentadecanoyllipoteichoic_acid_n=24__linked__N-acetyl-D-glucosamine | cytosol | 2.7.8.- | mmp1423 | -
rxn08040_c0: UDP-N-acetylglucosamine:undecaprenylphosphate N-acetylglucosamine -1-phosphate transferase | UDP-N-acetylglucosamine + Undecaprenylphosphate <=> UMP + Undecaprenyl_diphospho_N-acetyl-glucosamine | cytosol | 2.7.8.33 | mmp1423 | -
rxn10313_c0: isopentadecanoyl-lipoteichoic acid synthesis (n=24), linked, N-acetylglucosamine substituted | 24 UDP-N-acetylglucosamine + Isopentadecanoyllipoteichoic_acid_n=24__linked__unsubstituted <=> 24 UDP + Isopentadecanoyllipoteichoic_acid_n=24__linked__N-acetyl-D-glucosamine | cytosol | 2.7.8.- | mmp1423 | -